One subsystem of Path2Models BMID000000140234, a genome-scale metabolic model of Variovorax paradoxus (strain S110): 26 reactions and 18 genes.
The model assigns no subsystems; reactions are grouped by the KEGG pathway of their KEGG reaction, so a group may be only a fragment of its pathway. Arrows are two-way because the pipeline did not curate directions.

reaction | equation | compartment | EC | gene rule | PMID
dihydrofolate:NAD+ oxidoreductase | H(+) + NADH(2-) + folate ⇌ dihydrofolate(2-) + NAD(+) | intracellular | 1.5.1.3 | Vapar_1663 | -
5,6,7,8-tetrahydrofolate:NAD+ oxidoreductase | H(+) + NADH(2-) + dihydrofolate(2-) ⇌ (6S)-5,6,7,8-tetrahydrofolate + NAD(+) | intracellular | 1.5.1.3 | Vapar_1663 | -
5,6,7,8-tetrahydrofolate:NAD+ oxidoreductase | 2 H(+) + 2 NADH(2-) + folate ⇌ (6S)-5,6,7,8-tetrahydrofolate + 2 NAD(+) | intracellular | 1.5.1.3 | Vapar_1663 | -
5,6,7,8-tetrahydrofolate:NADP+ oxidoreductase | H(+) + dihydrofolate(2-) + NADPH ⇌ NADP(+) + (6S)-5,6,7,8-tetrahydrofolate | intracellular | 1.5.1.3 | Vapar_1663 | -
dihydrofolate:NADP+ oxidoreductase | H(+) + NADPH + folate ⇌ dihydrofolate(2-) + NADP(+) | intracellular | 1.5.1.3 | Vapar_1663 | -
7,8-dihydropteroate:L-glutamate ligase (ADP-forming) | H(+) + dihydrofolate(2-) + ADP + phosphate ⇌ ATP + L-glutamate + 7,8-dihydropteroate | intracellular | 6.3.2.12, 6.3.2.17 | Vapar_3762 | -
2-amino-4-hydroxy-6-hydroxymethyl-7,8-dihydropteridine-diphosphate:4-aminobenzoate 2-amino-4-hydroxydihydropteridine-6-methenyltransferase | 2-Amino-4-hydroxy-6-hydroxymethyl-7,8-dihydropteridine diphosphate + 4-aminobenzoate ⇌ diphosphate(3-) + 7,8-dihydropteroate | intracellular | 2.5.1.15 | Vapar_2625 | -
2-amino-4-hydroxy-6-hydroxymethyl-7,8-dihydropteridine:4-aminobenzoate 2-amino-4-hydroxydihydropteridine-6-methenyltransferase | H2O + 7,8-dihydropteroate ⇌ 4-aminobenzoate + 2-amino-6-(hydroxymethyl)-7,8-dihydropteridin-4-ol | intracellular | 2.5.1.15 | Vapar_2625 | -
ATP:2-amino-4-hydroxy-6-hydroxymethyl-7,8-dihydropteridine 6'-pyrophosphotransferase | H(+) + 2-Amino-4-hydroxy-6-hydroxymethyl-7,8-dihydropteridine diphosphate + AMP ⇌ ATP + 2-amino-6-(hydroxymethyl)-7,8-dihydropteridin-4-ol | intracellular | 2.7.6.3 | Vapar_1468 | -
2-amino-4-hydroxy-6-(D-erythro-1,2,3-trihydroxypropyl)-7,8-dihydropteridine glycolaldehyde-lyase | 7,8-dihydroneopterin ⇌ glycolaldehyde + 2-amino-6-(hydroxymethyl)-7,8-dihydropteridin-4-ol | intracellular | 4.1.2.25 | Vapar_0975 or Vapar_3078 | -
4-amino-4-deoxychorismate pyruvate-lyase | H(+) + pyruvate + 4-aminobenzoate ⇌ 4-amino-4-deoxychorismate(1-) | intracellular | 4.1.3.38 | Vapar_3062 | -
chorismate:L-glutamine aminotransferase | chorismate(2-) + L-glutamine zwitterion ⇌ 4-amino-4-deoxychorismate(1-) + L-glutamate | intracellular | 2.6.1.85 | Vapar_3062 or Vapar_5806 | -
Tetrahydrofolyl-[Glu](n):L-glutamate gamma-ligase (ADP-forming) | Tetrahydrofolyl-[Glu](n) + ATP + L-glutamate ⇌ Tetrahydrofolyl-[Glu](n) + ADP + phosphate | intracellular | 6.3.2.17 | Vapar_3762 | -
Tetrahydrofolate:L-glutamate gamma-ligase (ADP-forming) | ATP + (6S)-5,6,7,8-tetrahydrofolate + L-glutamate ⇌ a tetrahydrofolate-glutamate + ADP + phosphate | intracellular | 6.3.2.17 | Vapar_3762 | -
GTP 8,9-lyase (cyclic pyranopterin monophosphate-forming) | H2O + GTP ⇌ diphosphate(3-) + cyclic pyranopterin monophosphate hydrate | intracellular | 4.1.99.18 | Vapar_2343 or Vapar_5177 | -
R09395 | cyclic pyranopterin monophosphate hydrate + 2 a sulfur acceptor ⇌ Molybdopterin | intracellular | - | Vapar_1835 or Vapar_1837 | -
5,6,7,8-tetrahydrofolate:NADP+ oxidoreductase | 2 H(+) + 2 NADPH + folate ⇌ 2 NADP(+) + (6S)-5,6,7,8-tetrahydrofolate | intracellular | 1.5.1.3 | Vapar_1663 | -
7-aminomethyl-7-carbaguanine:NADP+ oxidoreductase | 3 H(+) + 7-cyano-7-deazaguanine + 2 NADPH ⇌ 7-ammoniomethyl-7-deazaguanine + 2 NADP(+) | intracellular | 1.7.1.13 | Vapar_1304 | -
GTP 8,9-hydrolase | H(+) + H2O + GTP ⇌ Formamidopyrimidine nucleoside triphosphate | intracellular | 3.5.4.16 | Vapar_4119 | -
formamidopyrimidine nucleoside triphosphate amidohydrolase | H2O + Formamidopyrimidine nucleoside triphosphate ⇌ 2 H(+) + formate + triaminopyrimidine triphosphate | intracellular | 3.5.4.16 | Vapar_4119 | -
2,5-Diaminopyrimidine nucleoside triphosphate mutase | H(+) + triaminopyrimidine triphosphate ⇌ 2,5-Diamino-6-(5'-triphosphoryl-3',4'-trihydroxy-2'-oxopentyl)- amino-4-oxopyrimidine | intracellular | 3.5.4.16 | Vapar_4119 | -
2-Amino-4-hydroxy-6-(erythro-1,2,3-trihydroxypropyl) dihydropteridine triphosphate hydrolase | H(+) + H2O + 7,8-dihydroneopterin 3'-triphosphate(4-) ⇌ 2,5-Diamino-6-(5'-triphosphoryl-3',4'-trihydroxy-2'-oxopentyl)- amino-4-oxopyrimidine | intracellular | 3.5.4.16 | Vapar_4119 | -
7-carboxy-7-carbaguanine:ammonia ligase (ADP-forming) | H(+) + H2O + 7-cyano-7-deazaguanine + ADP + phosphate ⇌ NH4(+) + ATP + 7-carboxy-7-deazaguanine | intracellular | 6.3.4.20 | Vapar_1063 | -
2-Amino-4-hydroxy-6-(erythro-1,2,3-trihydroxypropyl) dihydropteridine triphosphate phosphohydrolase (alkaline optimum) | 3 H2O + 7,8-dihydroneopterin 3'-triphosphate(4-) ⇌ 2 H(+) + 3 phosphate + 7,8-dihydroneopterin | intracellular | 3.1.3.1 | Vapar_3997 or Vapar_5658 | -
2-amino-4-hydroxy-6-(erythro-1,2,3-trihydroxypropyl) dihydropteridine triphosphate lyase | H(+) + triphosphate(4-) + 6-pyruvoyl-5,6,7,8-tetrahydropterin ⇌ H(+) + 7,8-dihydroneopterin 3'-triphosphate(4-) | intracellular | 4.2.3.12 | Vapar_4096 | -
7,8-dihydroneopterin 3'-triphosphate acetaldehyde-lyase (6-carboxy-5,6,7,8-tetrahydropterin and triphosphate-forming) | H(+) + H2O + 7,8-dihydroneopterin 3'-triphosphate(4-) ⇌ 2 H(+) + 6-carboxy-5,6,7,8-tetrahydropterin + triphosphate(4-) + acetaldehyde | intracellular | 4.1.2.50 | Vapar_4096 | -

Subsystem: Folate biosynthesis